A KEGG organism pathway
Organism: Corynebacterium pseudotuberculosis C231 (Prokaryotes > Bacteria > Actinomycetota > Corynebacterium)
The steps and any description are KEGG's general ones. This genome's genes are matched to them by orthology.

Reactions
* L-Glutamate => L-Glutamyl 5-phosphate. ATP + L-Glutamate <=> ADP + L-Glutamyl 5-phosphate (R00239, EC 2.7.2.11). Catalysed by glutamate 5-kinase: CPC231_07975.
* L-Glutamyl 5-phosphate => L-Glutamate 5-semialdehyde. L-Glutamate 5-semialdehyde + Orthophosphate + NADP+ <=> L-Glutamyl 5-phosphate + NADPH + H+ (R03313, EC 1.2.1.41). Catalysed by glutamate-5-semialdehyde dehydrogenase: CPC231_07955.

This pathway is Carbapenem biosynthesis - Corynebacterium pseudotuberculosis C231.
KEGG pathway cpq00332
Class: Metabolism > Biosynthesis of other secondary metabolites

Carbapenems are broad-spectrum beta-lactam antibiotics, which are often considered as the antibiotics of last resort. A naturally occurring carbapenem, thienamycin, was first discovered in Streptomyces cattleya. This diagram shows how a simple carbapenem, carbapenem-3-carboxylate, is synthesized from malonyl-CoA and pyrroline-5-carboxylate. For structurally complex carbapenems, such as thienamycin, olivanic acid, epi-thienamycin and carbapenems of the OA-6129 group, uncertainty remains about the mechanism and timing for the inversion of the C-5 carbapenam bridgehead, the desaturation of the C-2/C-3 bond and the attachment of the C-2 and C-6 side chains.
